One subsystem of 1280954.3 (emmamglass/ProbioticsAndWomensHealth), a genome-scale metabolic model of Hyphomonas polymorpha PS728: 15 reactions and 23 genes.
The model file names no subsystems; reactions are grouped by the subsystem or pathway that their identifiers have in BiGG, VMH, KEGG or MetaCyc, so a group may be only a fragment of its pathway.
The model names genes by KEGG entries, such as deq:XM25_18580. These are probably homologs, not this organism's own genes.

1. 4-Hydroxy-4-Methyl-2-Oxoglutarate Pyruvate-Lyase (Pyruvate-Forming), EC 4.1.3.17
   Parapyruvate ⇌ 2 Pyruvate  (cytosol)
   Genes: deq:XM25_18580 or bge:BC1002_4701 or rdi:CMV14_06940

2. 4-Carboxy-4-Hydroxy-2-Oxoadipate Oxaloacetate-Lyase (Pyruvate-Forming), EC 4.1.3.17
   4-Carboxy-4-hydroxy-2-oxoadipate ⇌ Pyruvate + Oxaloacetate  (cytosol)
   Genes: deq:XM25_18580 or bge:BC1002_4701 or rdi:CMV14_06940

3. benzoate 1,2-dioxygenase, EC 1.14.12.10
   NADH + O2 + H+ + Benzoate → cis-1,2-dihydroxybenzoate + NAD  (cytosol)
   Genes: hoh:Hoch_5279

4. rxn03898, EC 1.14.12.10
   NADPH + O2 + H+ + Benzoate → NADP + cis-1,2-dihydroxybenzoate  (cytosol)
   Genes: hoh:Hoch_5279

5. 3-hydroxypimeloyl-CoA:NAD+ oxidoreductase, EC 1.1.1.259
   3-Hydroxypimelyl-CoA + NAD ⇌ 3-Ketopimelyl-CoA + NADH + H+  (cytosol)
   Genes: hne:HNE_0672 or cbw:RR42_s3042

6. pimeloyl-CoA:NAD+ oxidoreductase, EC 1.3.1.62
   Pimeloyl-CoA + NAD ⇌ 6-Carboxyhex-2-enoyl-CoA + NADH + H+  (cytosol)
   Genes: adk:Alide2_1171 or rme:Rmet_5530

7. (S)-3-Hydroxybutanoyl-CoA:NADP+ oxidoreductase, EC 1.1.1.157
   NADPH + H+ + Acetoacetyl-CoA ⇌ NADP + (S)-3-Hydroxybutyryl-CoA  (cytosol)
   Genes: hne:HNE_3469

8. 4-Carboxymuconolactone carboxy-lyase, EC 4.1.1.44
   4-Carboxymuconolactone + H+ → 3-oxoadipate-enol-lactone + CO2  (cytosol)
   Genes: rbm:TEF_19220 or rgu:A4W93_05510

9. 4-Carboxymethylbut-3-en-4-olide enol-lactonohydrolase, EC 3.1.1.24
   3-oxoadipate-enol-lactone + H2O ⇌ 3-Oxoadipate + H+  (cytosol)
   Genes: mhi:Mhar_0725 or eol:Emtol_3863 or strm:M444_06640 or hhy:Halhy_5648

10. 2,3-Dihydroxybenzoate:oxygen 3,4-oxidoreductase (decyclizing), EC 1.13.11.14
   2,3-Dihydroxybenzoate + O2 → 3-Carboxy-2-hydroxymuconate semialdehyde + H+  (cytosol)
   Genes: sphd:HY78_16805 or ppf:Pput_2896

11. rxn03864, EC 1.1.1.-
   2-Hydroxycyclohexane-1-carboxyl-CoA + NAD → 2-Oxocyclohexane-1-carbonyl-CoA + NADH + H+  (cytosol)
   Genes: sphd:HY78_26210 or span:AWL63_19975

12. rxn03896, EC 6.2.1.-
   Hexahydrobenzoic acid + ATP + CoA → Cyclohexane-1-carboxyl-CoA + PPi + AMP + H+  (cytosol)
   Genes: mhas:MHAS_00008

13. Catechol:oxygen 2,3-oxidoreductase(decyclizing), EC 1.13.11.2
   Catechol + O2 → 2-Hydroxymuconic semialdehyde + H+  (cytosol)
   Genes: fam:OYT1_ch0909 or miz:BAB75_22750

14. 2,3-dihydroxybenzenesulfonate 2,3-dioxygenase, EC 1.13.11.2
   3-Sulfocatechol + H2O + O2 → 2-Hydroxymuconate + 2 H+ + Sulfite  (cytosol)
   Genes: fam:OYT1_ch0909 or miz:BAB75_22750

15. 2-Hydroxy-4-oxobutane-1,2,4-tricarboxylate 2,3-hydro-lyase, EC 4.2.1.83
   4-Carboxy-4-hydroxy-2-oxoadipate ⇌ 4-Oxalomesaconate + H2O  (cytosol)
   Genes: nog:GKE62_05275

Subsystem: Benzoate degradation